Cardiolipin Biosynthesis CL(8:0/17:0/i-21:0/a-25:0) (SMP0302203)

Organism: Mus musculus
Category: Metabolite Pathway / Metabolic

Summary:
Cardiolipin (CL) is an important component of the inner mitochondrial membrane where it constitutes about 20% of the total lipid composition. It is essential for the optimal function of numerous enzymes that are involved in mitochondrial energy metabolism (Wikipedia). Cardiolipin biosynthesis occurs mainly in the mitochondria, but there also exists an alternative synthesis route for CDP-diacylglycerol that takes place in the endoplasmic reticulum. This second route may supplement this pathway. All membrane-localized enzymes are coloured dark green in the image. First, dihydroxyacetone phosphate (or glycerone phosphate) from glycolysis is used by the cytosolic enzyme glycerol-3-phosphate dehydrogenase [NAD(+)] to synthesize sn-glycerol 3-phosphate. Second, the mitochondrial outer membrane enzyme glycerol-3-phosphate acyltransferase esterifies an acyl-group to the sn-1 position of sn-glycerol 3-phosphate to form 1-acyl-sn-glycerol 3-phosphate (lysophosphatidic acid or LPA). Third, the enzyme 1-acyl-sn-glycerol-3-phosphate acyltransferase converts LPA into phosphatidic acid (PA or 1,2-diacyl-sn-glycerol 3-phosphate) by esterifying an acyl-group to the sn-2 position of the glycerol backbone. PA is then transferred to the inner mitochondrial membrane to continue cardiolipin synthesis. Fourth, magnesium-dependent phosphatidate cytidylyltransferase catalyzes the conversion of PA into CDP-diacylglycerol. Fifth, CDP-diacylglycerol--glycerol-3-phosphate 3-phosphatidyltransferase synthesizes phosphatidylglycerophosphate (PGP). Sixth, phosphatidylglycerophosphatase and protein-tyrosine phosphatase dephosphorylates PGP to form phosphatidylglycerol (PG). Last, cardiolipin synthase catalyzes the synthesis of cardiolipin by transferring a phosphatidyl group from a second CDP-diacylglycerol to PG. It requires a divalent metal cation cofactor.

References:
PMID 3027100, PMID 3755721, PMID 3015943, PMID 1721057, PMID 16682971, PMID 16141072